# Cardiolipin Biosynthesis CL(10:0/13:0/a-17:0/i-19:0) (SMP0177236)

Organism: Homo sapiens
Category: Metabolic

## Reactions among these elements
1. Dihydroxyacetone phosphate + NADH => Glycerol 3-phosphate + NAD; enzyme: Glycerol-3-phosphate dehydrogenase [NAD(+)], cytoplasmic (GPD1)
2. Decanoyl-CoA + Glycerol 3-phosphate => Coenzyme A + LysoPA(10:0/0:0); enzyme: Glycerol-3-phosphate acyltransferase (GPAM), glycerol-3-phosphate acyltransferase
3. LysoPA(10:0/0:0) + Tridecanoyl-CoA => Coenzyme A + PA(10:0/13:0); enzyme: 1-Acyl-sn-glycerol-3-phosphate acyltransferase epsilon

## Proteins
Glycerol-3-phosphate dehydrogenase [NAD(+)], cytoplasmic (GPD1, P21695); 1-Acyl-sn-glycerol-3-phosphate acyltransferase epsilon (AGPAT5, Q9NUQ2); Phosphatidate cytidylyltransferase 2 (CDS2, O95674); CDP-diacylglycerol--glycerol-3-phosphate 3-phosphatidyltransferase, mitochondrial (PGS1, Q32NB8); Phosphatidylglycerophosphatase and protein-tyrosine phosphatase 1 (PTPMT1, Q8WUK0); Cardiolipin synthase (CRLS1, Q9UJA2); Glycerol-3-phosphate acyltransferase

## Genes in the diagram
GPAM

## Metabolites
CDP-DG(a-17:0/i-19:0); Coenzyme A; Cytidine monophosphate; Cytidine triphosphate; Decanoyl-CoA; Dihydroxyacetone phosphate; Glycerol 3-phosphate; Hydrogen Ion; LysoPA(10:0/0:0); NAD; NADH; PA(10:0/13:0); PG(16:0/16:0); Phosphate; Pyrophosphate; Tridecanoyl-CoA; Water

## Description
Cardiolipin (CL) is an important component of the inner mitochondrial membrane where it constitutes about 20% of the total lipid composition. It is essential for the optimal function of numerous enzymes that are involved in mitochondrial energy metabolism (Wikipedia). Cardiolipin biosynthesis occurs mainly in the mitochondria, but there also exists an alternative synthesis route for CDP-diacylglycerol that takes place in the endoplasmic reticulum. This second route may supplement this pathway. All membrane-localized enzymes are coloured dark green in the image. First, dihydroxyacetone phosphate (or glycerone phosphate) from glycolysis is used by the cytosolic enzyme glycerol-3-phosphate dehydrogenase [NAD(+)] to synthesize sn-glycerol 3-phosphate. Second, the mitochondrial outer membrane enzyme glycerol-3-phosphate acyltransferase esterifies an acyl-group to the sn-1 position of sn-glycerol 3-phosphate to form 1-acyl-sn-glycerol 3-phosphate (lysophosphatidic acid or LPA). Third, the enzyme 1-acyl-sn-glycerol-3-phosphate acyltransferase converts LPA into phosphatidic acid (PA or 1,2-diacyl-sn-glycerol 3-phosphate) by esterifying an acyl-group to the sn-2 position of the glycerol backbone. PA is then transferred to the inner mitochondrial membrane to continue cardiolipin synthesis. Fourth, magnesium-dependent phosphatidate cytidylyltransferase catalyzes the conversion of PA into CDP-diacylglycerol. Fifth, CDP-diacylglycerol--glycerol-3-phosphate 3-phosphatidyltransferase synthesizes phosphatidylglycerophosphate (PGP). Sixth, phosphatidylglycerophosphatase and protein-tyrosine phosphatase dephosphorylates PGP to form phosphatidylglycerol (PG). Last, cardiolipin synthase catalyzes the synthesis of cardiolipin by transferring a phosphatidyl group from a second CDP-diacylglycerol to PG. It requires a divalent metal cation cofactor.

## References
PMID 16678169, PMID 21173190, PMID 22409430, PMID 18238778, PMID 24549054, PMID 7772607, PMID 14702039, PMID 17974005